fatty acid salvage in Roseicyclus elongatus
Subsystem of Roseibacterium-elongatum (paromita98/RECONSTRUCTION-OF-GENOME-SCALE-METABOLIC-MODEL), a genome-scale metabolic model of Roseicyclus elongatus. It holds 81 reactions and 6 genes.

1. Succinyl-CoA:acetyl-CoA C-acyltransferase, EC 2.3.1.174
   CoA + 3-Oxoadipyl-CoA → Acetyl-CoA + Succinyl-CoA  (cytosol)
   Genes: NZ_CP004372_1_2277660_2278862

2. acetyl-CoA:propanoyl-CoA 2-C-acetyltransferase, EC 2.3.1.9, 2.3.1.16
   Acetyl-CoA + Propionyl-CoA ⇌ CoA + 2-Methylacetoacetyl-CoA  (cytosol)
   Genes: NZ_CP004372_1_2277660_2278862

3. butanoyl-CoA:acetyl-CoA C-butanoyltransferase, EC 2.3.1.9, 2.3.1.16
   Acetyl-CoA + Butyryl-CoA ⇌ CoA + 3-Oxohexanoyl-CoA  (cytosol)
   Genes: NZ_CP004372_1_2277660_2278862

4. (S)-Hydroxyhexanoyl-CoA:NAD+ oxidoreductase, EC 1.1.1.35
   NAD + (S)-Hydroxyhexanoyl-CoA ⇌ H+ + NADH + 3-Oxohexanoyl-CoA  (cytosol)
   Genes: NZ_CP004372_1_2295859_2297715 or NZ_CP004372_1_3503063_3505222

5. Octanoyl-CoA:acetyl-CoA C-acyltransferase, EC 2.3.1.9, 2.3.1.16
   Acetyl-CoA + Octanoyl-CoA ⇌ CoA + 3-Oxodecanoyl-CoA  (cytosol)
   Genes: NZ_CP004372_1_2277660_2278862

6. (S)-Hydroxydecanoyl-CoA:NAD+ oxidoreductase, EC 1.1.1.35
   NAD + (S)-Hydroxydecanoyl-CoA ⇌ H+ + NADH + 3-Oxodecanoyl-CoA  (cytosol)
   Genes: NZ_CP004372_1_2295859_2297715 or NZ_CP004372_1_3503063_3505222

7. myristoyl-CoA:acetylCoA C-myristoyltransferase, EC 2.3.1.9, 2.3.1.16
   Acetyl-CoA + Myristoyl-CoA ⇌ CoA + 3-Oxopalmitoyl-CoA  (cytosol)
   Genes: NZ_CP004372_1_2277660_2278862

8. (S)-3-Hydroxyhexadecanoyl-CoA:NAD+ oxidoreductase, EC 1.1.1.35
   NAD + (S)-3-Hydroxyhexadecanoyl-CoA ⇌ H+ + NADH + 3-Oxopalmitoyl-CoA  (cytosol)
   Genes: NZ_CP004372_1_2295859_2297715 or NZ_CP004372_1_3503063_3505222

9. Decanoyl-CoA:acetyl-CoA C-acyltransferase, EC 2.3.1.9, 2.3.1.16
   Acetyl-CoA + Decanoyl-CoA ⇌ CoA + 3-Oxododecanoyl-CoA  (cytosol)
   Genes: NZ_CP004372_1_2277660_2278862

10. (S)-3-Hydroxydodecanoyl-CoA:NAD+ oxidoreductase, EC 1.1.1.35
   NAD + (S)-3-Hydroxydodecanoyl-CoA ⇌ H+ + NADH + 3-Oxododecanoyl-CoA  (cytosol)
   Genes: NZ_CP004372_1_2295859_2297715 or NZ_CP004372_1_3503063_3505222

11. Hexanoyl-CoA:acetyl-CoA C-acyltransferase, EC 2.3.1.9, 2.3.1.16
   Acetyl-CoA + Hexanoyl-CoA ⇌ CoA + 3-Oxooctanoyl-CoA  (cytosol)
   Genes: NZ_CP004372_1_2277660_2278862

12. (S)-Hydroxyoctanoyl-CoA:NAD+ oxidoreductase, EC 1.1.1.35
   NAD + (S)-Hydroxyoctanoyl-CoA ⇌ H+ + NADH + 3-Oxooctanoyl-CoA  (cytosol)
   Genes: NZ_CP004372_1_2295859_2297715 or NZ_CP004372_1_3503063_3505222

13. rxn03796, EC 2.3.1.9, 2.3.1.16
   CoA + Benzoyl acetyl-CoA ⇌ H+ + Acetyl-CoA + Benzoyl-CoA  (cytosol)
   Genes: NZ_CP004372_1_2277660_2278862

14. Acyl-CoA:acetyl-CoA C-acyltransferase, EC 2.3.1.9, 2.3.1.16
   Acetyl-CoA + Acyl-CoA ⇌ CoA + 3-Oxoacyl-CoA  (cytosol)
   Genes: NZ_CP004372_1_2277660_2278862

15. (3S)-3-Hydroxyacyl-CoA:NAD+ oxidoreductase, EC 1.1.1.35
   NAD + (S)-3-Hydroxyacyl-CoA ⇌ H+ + NADH + 3-Oxoacyl-CoA  (cytosol)
   Genes: NZ_CP004372_1_2295859_2297715 or NZ_CP004372_1_3503063_3505222

16. Lauroyl-CoA:acetyl-CoA C-acyltransferase, EC 2.3.1.9, 2.3.1.16
   Acetyl-CoA + Lauroyl-CoA ⇌ CoA + 3-Oxotetradecanoyl-CoA  (cytosol)
   Genes: NZ_CP004372_1_2277660_2278862

17. (S)-3-Hydroxytetradecanoyl-CoA:NAD+ oxidoreductase, EC 1.1.1.35
   H+ + NADH + 3-Oxotetradecanoyl-CoA → NAD + (S)-3-Hydroxytetradecanoyl-CoA  (cytosol)
   Genes: NZ_CP004372_1_2295859_2297715 or NZ_CP004372_1_3503063_3505222

18. (S)-3-Hydroxytetradecanoyl-CoA hydro-lyase, EC 4.2.1.17
   (S)-3-Hydroxytetradecanoyl-CoA ⇌ H2O + (2E)-Tetradecenoyl-CoA  (cytosol)
   Genes: NZ_CP004372_1_2295820_2297709 or NZ_CP004372_1_3503042_3505219

19. rxn07681, EC 2.3.1.9, 2.3.1.16
   Acetyl-CoA + OPC6-CoA ⇌ CoA + 3-Oxo-OPC8-CoA  (cytosol)
   Genes: NZ_CP004372_1_2277660_2278862

20. rxn07680, EC 1.1.1.35
   NAD + 3-Hydroxy-OPC8-CoA ⇌ H+ + NADH + 3-Oxo-OPC8-CoA  (cytosol)
   Genes: NZ_CP004372_1_2295859_2297715 or NZ_CP004372_1_3503063_3505222

21. rxn07685, EC 2.3.1.9, 2.3.1.16
   Acetyl-CoA + OPC4-CoA ⇌ CoA + 3-Oxo-OPC6-CoA  (cytosol)
   Genes: NZ_CP004372_1_2277660_2278862

22. rxn07684, EC 1.1.1.35
   NAD + 3-Hydroxy-OPC6-CoA ⇌ H+ + NADH + 3-Oxo-OPC6-CoA  (cytosol)
   Genes: NZ_CP004372_1_2295859_2297715 or NZ_CP004372_1_3503063_3505222

23. rxn07689, EC 2.3.1.9, 2.3.1.16
   Acetyl-CoA + (+)-7-Isojasmonic acid CoA ⇌ CoA + 3-Oxo-OPC4-CoA  (cytosol)
   Genes: NZ_CP004372_1_2277660_2278862

24. rxn07688, EC 1.1.1.35
   NAD + 3-Hydroxy-OPC4-CoA ⇌ H+ + NADH + 3-Oxo-OPC4-CoA  (cytosol)
   Genes: NZ_CP004372_1_2295859_2297715 or NZ_CP004372_1_3503063_3505222

25. rxn07727, EC 2.3.1.9, 2.3.1.16
   Acetyl-CoA + (4Z,7Z,10Z,13Z,16Z,19Z)-Docosahexaenoyl-CoA ⇌ CoA + (6Z,9Z,12Z,15Z,18Z,21Z)-3-Oxotetracosahexa-6,9,12,15,18,21-enoyl-CoA  (cytosol)
   Genes: NZ_CP004372_1_2277660_2278862

26. rxn07743, EC 2.3.1.9, 2.3.1.16
   Acetyl-CoA + (4Z,7Z,10Z,13Z,16Z)-Docosapentaenoyl-CoA ⇌ CoA + (6Z,9Z,12Z,15Z,18Z)-3-Oxotetracosapenta-6,9,12,15,18-enoyl-CoA  (cytosol)
   Genes: NZ_CP004372_1_2277660_2278862

27. 7-methyl-3-oxo-6-octenoyl-CoA:acetyl-CoA C-acyltransferase, EC 2.3.1.9, 2.3.1.16
   CoA + 7-Methyl-3-oxo-6-octenoyl-CoA ⇌ Acetyl-CoA + 5-Methylhex-4-enoyl-CoA  (cytosol)
   Genes: NZ_CP004372_1_2277660_2278862

28. 3-methylcrotonyl-CoA:acetyl-CoA C-acyltransferase, EC 2.3.1.9, 2.3.1.16
   CoA + 5-Methyl-3-oxo-4-hexenoyl-CoA ⇌ H+ + Acetyl-CoA + Dimethylacryloyl-CoA  (cytosol)
   Genes: NZ_CP004372_1_2277660_2278862

29. Butanoate:CoA ligase (AMP-forming), EC 6.2.1.3
   ATP + CoA + Butyrate → PPi + H+ + AMP + Butyryl-CoA  (cytosol)
   Genes: NZ_CP004372_1_176448_174988

30. Palmitate:CoA ligase (AMP-forming), EC 6.2.1.3
   ATP + CoA + Palmitate → PPi + H+ + AMP + Palmitoyl-CoA  (cytosol)
   Genes: NZ_CP004372_1_176448_174988

31. (S)-3-Hydroxybutanoyl-CoA:NAD+ oxidoreductase, EC 1.1.1.35
   NAD + (S)-3-Hydroxybutyryl-CoA ⇌ H+ + NADH + Acetoacetyl-CoA  (cytosol)
   Genes: NZ_CP004372_1_2295859_2297715 or NZ_CP004372_1_3503063_3505222

32. (S)-3-Hydroxydodecanoyl-CoA hydro-lyase, EC 4.2.1.17
   (S)-3-Hydroxydodecanoyl-CoA ⇌ H2O + (2E)-Dodecenoyl-CoA  (cytosol)
   Genes: NZ_CP004372_1_2295820_2297709 or NZ_CP004372_1_3503042_3505219

33. (S)-3-Hydroxyhexadecanoyl-CoA hydro-lyase, EC 4.2.1.17
   (S)-3-Hydroxyhexadecanoyl-CoA ⇌ H2O + (2E)-Hexadecenoyl-CoA  (cytosol)
   Genes: NZ_CP004372_1_2295820_2297709 or NZ_CP004372_1_3503042_3505219

34. (S)-Hydroxydecanoyl-CoA hydro-lyase, EC 4.2.1.17
   (S)-Hydroxydecanoyl-CoA ⇌ H2O + (2E)-Decenoyl-CoA  (cytosol)
   Genes: NZ_CP004372_1_2295820_2297709 or NZ_CP004372_1_3503042_3505219

35. (S)-Hydroxyoctanoyl-CoA hydro-lyase, EC 4.2.1.17
   (S)-Hydroxyoctanoyl-CoA ⇌ H2O + (2E)-Octenoyl-CoA  (cytosol)
   Genes: NZ_CP004372_1_2295820_2297709 or NZ_CP004372_1_3503042_3505219

36. (S)-Hydroxyhexanoyl-CoA hydro-lyase, EC 4.2.1.17
   (S)-Hydroxyhexanoyl-CoA ⇌ H2O + (2E)-Hexenoyl-CoA  (cytosol)
   Genes: NZ_CP004372_1_2295820_2297709 or NZ_CP004372_1_3503042_3505219

37. 3alpha,7alpha,24-trihydroxy-5beta-cholestanoyl-CoA:NAD+ oxidoreductase, EC 1.1.1.35
   NAD + 3alpha,7alpha,24-Trihydroxy-5beta-cholestanoyl-CoA ⇌ H+ + NADH + 3alpha,7alpha-Dihydroxy-5beta-24-oxocholestanoyl-CoA  (cytosol)
   Genes: NZ_CP004372_1_2295859_2297715 or NZ_CP004372_1_3503063_3505222

38. acetyl-CoA C-acyltransferase, putative / 3-ketoacyl-CoA thiolase, putative, EC 2.3.1.9, 2.3.1.16
   CoA + 3alpha,7alpha-Dihydroxy-5beta-24-oxocholestanoyl-CoA → Propionyl-CoA + Chenodeoxyglycocholoyl-CoA  (cytosol)
   Genes: NZ_CP004372_1_2277660_2278862

39. 3alpha,7alpha,12alpha,24-tetrahydroxy-5beta-cholestanoyl-CoA:NAD+ oxidoreductase, EC 1.1.1.35
   NAD + 3alpha,7alpha,12alpha,24-Tetrahydroxy-5beta-cholestanoyl-CoA ⇌ H+ + NADH + 3alpha,7alpha,12alpha-Trihydroxy-5beta-24-oxocholestanoyl-CoA  (cytosol)
   Genes: NZ_CP004372_1_2295859_2297715 or NZ_CP004372_1_3503063_3505222

40. 3alpha,7alpha,12alpha,24-tetrahydroxy-5beta-cholestanoyl-CoA:NAD+ oxidoreductase, EC 1.1.1.35
   NAD + (24R,25R)-3alpha,7alpha,12alpha,24-Tetrahydroxy-5beta-cholestan-26- oyl-CoA ⇌ H+ + NADH + 3alpha,7alpha,12alpha-Trihydroxy-5beta-24-oxocholestanoyl-CoA  (cytosol)
   Genes: NZ_CP004372_1_2295859_2297715 or NZ_CP004372_1_3503063_3505222

41. (3S)-3-Hydroxyacyl-CoA:NAD+ oxidoreductase, EC 1.1.1.35
   NAD + (Hydroxymethylphenyl)succinyl-CoA ⇌ H+ + NADH + Benzoylsuccinyl-CoA  (cytosol)
   Genes: NZ_CP004372_1_2295859_2297715 or NZ_CP004372_1_3503063_3505222

42. (S)-3-hydroxyacyl-CoA:NAD+ oxidoreductase, EC 1.1.1.35
   H+ + NADH + 3-Oxoadipyl-CoA → NAD + (3S)-3-Hydroxyadipyl-CoA  (cytosol)
   Genes: NZ_CP004372_1_2295859_2297715 or NZ_CP004372_1_3503063_3505222

43. FACOAL140(ISO), EC 6.2.1.3
   ATP + CoA + fa1 → PPi + AMP + fa1coa  (cytosol)
   Genes: NZ_CP004372_1_176448_174988

44. FACOAL150(anteiso), EC 6.2.1.3
   ATP + CoA + fa4 → PPi + AMP + fa4coa  (cytosol)
   Genes: NZ_CP004372_1_176448_174988

45. FACOAL150(ISO), EC 6.2.1.3
   ATP + CoA + fa3 → PPi + AMP + fa3coa  (cytosol)
   Genes: NZ_CP004372_1_176448_174988

46. FACOAL160(ISO), EC 6.2.1.3
   ATP + CoA + fa6 → PPi + AMP + fa6coa  (cytosol)
   Genes: NZ_CP004372_1_176448_174988

47. FACOAL170(anteiso), EC 6.2.1.3
   ATP + CoA + fa12 → PPi + AMP + fa12coa  (cytosol)
   Genes: NZ_CP004372_1_176448_174988

48. FACOAL170(ISO), EC 6.2.1.3
   ATP + CoA + fa11 → PPi + AMP + fa11coa  (cytosol)
   Genes: NZ_CP004372_1_176448_174988

49. acyl-coenzyme A ligase, EC 6.2.1.3
   ATP + CoA + Myristic acid → PPi + H+ + AMP + Myristoyl-CoA  (cytosol)
   Genes: NZ_CP004372_1_176448_174988

50. (3S)-3-Hydroxyacyl-CoA hydro-lyase, EC 4.2.1.17
   (S)-3-Hydroxyacyl-CoA ⇌ H2O + trans-2-Enoyl-CoA  (cytosol)
   Genes: NZ_CP004372_1_2295820_2297709 or NZ_CP004372_1_3503042_3505219

51. rxn07679, EC 4.2.1.17
   3-Hydroxy-OPC8-CoA ⇌ H2O + trans-2-Enoyl-OPC8-CoA  (cytosol)
   Genes: NZ_CP004372_1_2295820_2297709 or NZ_CP004372_1_3503042_3505219

52. rxn07683, EC 4.2.1.17
   3-Hydroxy-OPC6-CoA ⇌ H2O + trans-2-Enoyl-OPC6-CoA  (cytosol)
   Genes: NZ_CP004372_1_2295820_2297709 or NZ_CP004372_1_3503042_3505219

53. rxn07687, EC 4.2.1.17
   3-Hydroxy-OPC4-CoA ⇌ H2O + trans-2-Enoyl-OPC4-CoA  (cytosol)
   Genes: NZ_CP004372_1_2295820_2297709 or NZ_CP004372_1_3503042_3505219

54. 3-hydroxy-5-methylhex-4-enoyl-CoA:NAD+ oxidoreductase, EC 1.1.1.35
   NAD + 3-Hydroxy-5-methylhex-4-enoyl-CoA ⇌ H+ + NADH + 5-Methyl-3-oxo-4-hexenoyl-CoA  (cytosol)
   Genes: NZ_CP004372_1_2295859_2297715 or NZ_CP004372_1_3503063_3505222

55. fatty-acid-CoA ligase (decanoate transport via vectoral Co-A coupling), EC 6.2.1.3
   ATP [cytosol] + CoA [cytosol] + H+ [extracellular space] + Decanoate [extracellular space] → PPi [cytosol] + 2 H+ [cytosol] + AMP [cytosol] + Decanoyl-CoA [cytosol]
   Genes: NZ_CP004372_1_176448_174988

56. fatty-acid-CoA ligase (dodecanoate transport via vectoral Co-A coupling), EC 6.2.1.3
   ATP [cytosol] + CoA [cytosol] + H+ [extracellular space] + ddca [extracellular space] → PPi [cytosol] + 2 H+ [cytosol] + AMP [cytosol] + Lauroyl-CoA [cytosol]
   Genes: NZ_CP004372_1_176448_174988

57. fatty-acid-CoA ligase (tetradecanoate transport via vectoral Co-A coupling), EC 6.2.1.3
   ATP [cytosol] + CoA [cytosol] + H+ [extracellular space] + Myristic acid [extracellular space] → PPi [cytosol] + 2 H+ [cytosol] + AMP [cytosol] + Myristoyl-CoA [cytosol]
   Genes: NZ_CP004372_1_176448_174988

58. fatty-acid-CoA ligase (tetradecenoate transport via vectoral Co-A coupling), EC 6.2.1.3
   ATP [cytosol] + CoA [cytosol] + H+ [extracellular space] + tetradecenoate [extracellular space] → PPi [cytosol] + H+ [cytosol] + AMP [cytosol] + Tetradecenoyl-CoA [cytosol]
   Genes: NZ_CP004372_1_176448_174988

59. fatty-acid-CoA ligase (hexadecanoate transport via vectoral Co-A coupling), EC 6.2.1.3
   ATP [cytosol] + CoA [cytosol] + H+ [extracellular space] + Palmitate [extracellular space] → PPi [cytosol] + 2 H+ [cytosol] + AMP [cytosol] + Palmitoyl-CoA [cytosol]
   Genes: NZ_CP004372_1_176448_174988

60. fatty-acid-CoA ligase (hexadecenoate transport via vectoral Co-A coupling), EC 6.2.1.3
   ATP [cytosol] + CoA [cytosol] + H+ [extracellular space] + hexadecenoate [extracellular space] → PPi [cytosol] + H+ [cytosol] + AMP [cytosol] + Hexadecenoyl-CoA [cytosol]
   Genes: NZ_CP004372_1_176448_174988

61. fatty-acid-CoA ligase (octadecanoate transport via vectoral Co-A coupling), EC 6.2.1.3
   ATP [cytosol] + CoA [cytosol] + H+ [extracellular space] + ocdca [extracellular space] → PPi [cytosol] + 2 H+ [cytosol] + AMP [cytosol] + strcoa [cytosol]
   Genes: NZ_CP004372_1_176448_174988

62. fatty-acid-CoA ligase (octadecenoate transport via vectoral Co-A coupling), EC 6.2.1.3
   ATP [cytosol] + CoA [cytosol] + H+ [extracellular space] + octadecenoate [extracellular space] → PPi [cytosol] + H+ [cytosol] + AMP [cytosol] + Octadecenoyl-CoA [cytosol]
   Genes: NZ_CP004372_1_176448_174988

63. fatty-acid-CoA ligase (hexanoate transport via vectoral Co-A coupling), EC 6.2.1.3
   ATP [cytosol] + CoA [cytosol] + H+ [extracellular space] + Hexanoate [extracellular space] → PPi [cytosol] + 2 H+ [cytosol] + AMP [cytosol] + Hexanoyl-CoA [cytosol]
   Genes: NZ_CP004372_1_176448_174988

64. fatty-acid-CoA ligase (octanoate transport via vectoral Co-A coupling), EC 6.2.1.3
   ATP [cytosol] + CoA [cytosol] + H+ [extracellular space] + octanoate [extracellular space] → PPi [cytosol] + 2 H+ [cytosol] + AMP [cytosol] + Octanoyl-CoA [cytosol]
   Genes: NZ_CP004372_1_176448_174988

65. 3-hydroxyacyl-CoA dehydrogenase (3-oxooctadecanoyl-CoA), EC 1.1.1.35
   NAD + (S)-3-Hydroxyoctadecanoyl-CoA → H+ + NADH + 3-Oxostearoyl-CoA  (cytosol)
   Genes: NZ_CP004372_1_2295859_2297715 or NZ_CP004372_1_3503063_3505222

66. 3-ketoacyl-CoA thiolase, EC 2.3.1.9, 2.3.1.16
   CoA + 3-Oxostearoyl-CoA → H+ + Acetyl-CoA + Palmitoyl-CoA  (cytosol)
   Genes: NZ_CP004372_1_2277660_2278862

67. octanoyl-CoA ligase, EC 6.2.1.3
   ATP + CoA + octanoate → PPi + H+ + AMP + Octanoyl-CoA  (cytosol)
   Genes: NZ_CP004372_1_176448_174988

68. fatty-acid--CoA ligase (octadecynoate), EC 6.2.1.3
   ATP + CoA + octadecynoate → PPi + AMP + Octadecynoyl-CoA  (cytosol)
   Genes: NZ_CP004372_1_176448_174988

69. acyl-coenzyme A ligase, EC 6.2.1.3
   ATP + CoA + ocdca → PPi + H+ + AMP + strcoa  (cytosol)
   Genes: NZ_CP004372_1_176448_174988

70. acyl-coenzyme A ligase, EC 6.2.1.3
   ATP + CoA + ddca → PPi + H+ + AMP + Lauroyl-CoA  (cytosol)
   Genes: NZ_CP004372_1_176448_174988

71. fatty-acid--CoA ligase (decanoate), peroxisomal, EC 6.2.1.3
   ATP + CoA + Decanoate → PPi + H+ + AMP + Decanoyl-CoA  (cytosol)
   Genes: NZ_CP004372_1_176448_174988

72. fatty-acid--CoA ligase (Iso-C16:1), EC 6.2.1.3
   ATP + CoA + Fatty acid (Iso-C16:1) ⇌ PPi + H+ + AMP + Iso-C16:1 CoA  (cytosol)
   Genes: NZ_CP004372_1_176448_174988

73. fatty-acid--CoA ligase (anteiso-C17:1), EC 6.2.1.3
   ATP + CoA + Fatty acid (Anteiso-C17:1) ⇌ PPi + H+ + AMP + Anteiso-C17:1 CoA  (cytosol)
   Genes: NZ_CP004372_1_176448_174988

74. fatty-acid--CoA ligase (Iso-C17:1), EC 6.2.1.3
   ATP + CoA + Fatty acid (Iso-C17:1) ⇌ PPi + H+ + AMP + Iso-C17:1 CoA  (cytosol)
   Genes: NZ_CP004372_1_176448_174988

75. fatty-acid--CoA ligase (Iso-C14:0), EC 6.2.1.3
   ATP + CoA + fa1 → PPi + AMP + Iso-C14:0 CoA  (cytosol)
   Genes: NZ_CP004372_1_176448_174988

76. fatty-acid--CoA ligase (anteiso-C15:0), EC 6.2.1.3
   ATP + CoA + fa4 → PPi + AMP + Anteiso-C15:0 CoA  (cytosol)
   Genes: NZ_CP004372_1_176448_174988

77. fatty-acid--CoA ligase (Iso-C15:0), EC 6.2.1.3
   ATP + CoA + fa3 → PPi + AMP + Iso-C15:0 CoA  (cytosol)
   Genes: NZ_CP004372_1_176448_174988

78. fatty-acid--CoA ligase (Iso-C16:0), EC 6.2.1.3
   ATP + CoA + fa6 → PPi + AMP + Iso-C16:0 CoA  (cytosol)
   Genes: NZ_CP004372_1_176448_174988

79. fatty-acid--CoA ligase (Iso-C17:0), EC 6.2.1.3
   ATP + CoA + fa11 → PPi + AMP + Iso-C17:0 CoA  (cytosol)
   Genes: NZ_CP004372_1_176448_174988

80. acyl coa transferase (c18:1(c9)), EC 6.2.1.3
   ATP + CoA + Oleate → PPi + H+ + AMP + cis-octadec-9-enoyl-coa  (cytosol)
   Genes: NZ_CP004372_1_176448_174988

81. 3-Hydroxy-2-methylpropanoate:NAD+ oxidoreductase, EC 1.1.1.35
   NAD + (2R)-3-hydroxy-2-methylpropanoate ⇌ H+ + NADH + (2S)-2-methyl-3-oxopropanoate  (cytosol)
   Genes: NZ_CP004372_1_2295859_2297715 or NZ_CP004372_1_3503063_3505222